One subsystem of iRHx_blood_KO_ppc.smbl (St659/SodalisFBAEvolution), a genome-scale metabolic model of an organism or community that the file does not name: 9 reactions.
The model file names no subsystems; reactions are grouped by the subsystem or pathway that their identifiers have in BiGG, VMH, KEGG or MetaCyc, so a group may be only a fragment of its pathway.

1. Acetate kinase, EC 2.7.2.1, 2.7.2.15
   Acetate + ATP C10H12N5O13P3 ⇌ Acetyl phosphate + ADP C10H12N5O10P2  (cytosol)

2. Phosphotransacetylase, EC 2.3.1.8
   Acetyl-CoA + Phosphate ⇌ Acetyl phosphate + CoA  (cytosol)

3. Acetyl-CoA synthetase, EC 6.2.1.1
   Acetate + ATP C10H12N5O13P3 + CoA → Acetyl-CoA + AMP C10H12N5O7P + Diphosphate  (cytosol)

4. Acetaldehyde dehydrogenase (acetylating), EC 1.2.1.10
   Acetaldehyde + CoA + NAD+ ⇌ Acetyl-CoA + H+ + NADH  (cytosol)

5. Acetaldehyde dehydrogenase
   Acetyl-CoA + 2 H+ + 2 NADH ⇌ CoA + Ethanol + 2 NAD+  (cytosol)

6. Alcohol dehydrogenase (ethanol), EC 1.1.1.1, 1.1.1.71
   Ethanol + NAD+ → Acetaldehyde + H+ + NADH  (cytosol)

7. D-lactate dehydrogenase, EC 1.1.1.28
   D-Lactate + NAD+ ⇌ H+ + NADH + Pyruvate  (cytosol)

8. Pyruvate formate lyase, EC 2.3.1.54
   CoA + Pyruvate → Acetyl-CoA + Formate  (cytosol)

9. Oxaloacetate decarboxylase, EC 1.1.1.38, 1.1.1.40, 4.1.1.3
   H+ + Oxaloacetate → CO2 + Pyruvate  (cytosol)

Subsystem: Pyruvate metabolism